# De Novo Triacylglycerol Biosynthesis TG(8:0/i-15:0/20:0) (PW147616)

Organism: Mus musculus
Category: Metabolic
Propagated by homology from PW038516

## Description
A triglyceride (TG, triacylglycerol, TAG, or triacylglyceride) is an ester derived from glycerol and three fatty acids. Triglycerides are the main constituents of body fat in humans and other animals, as well as vegetable fat. They are also present in the blood to enable the bidirectional transference of adipose fat and blood glucose from the liver, and are a major component of human skin oils. (Wikipedia) De novo biosynthesis of triglycerides is also known as the phosphatidic acid pathway, and it is mainly associated with the liver and adipose tissue. All membrane-localized enzymes are coloured dark green in the image. First, dihydroxyacetone phosphate (or glycerone phosphate) from glycolysis is used by the cytosolic enzyme glycerol-3-phosphate dehydrogenase [NAD(+)] to synthesize sn-glycerol 3-phosphate. Second, the mitochondrial outer membrane enzyme glycerol-3-phosphate acyltransferase esterifies an acyl-group to the sn-1 position of sn-glycerol 3-phosphate to form 1-acyl-sn-glycerol 3-phosphate (lysophosphatidic acid or LPA). The next three steps are localized to the endoplasmic reticulum membrane. The enzyme 1-acyl-sn-glycerol-3-phosphate acyltransferase converts LPA into phosphatidic acid (1,2-diacyl-sn-glycerol 3-phosphate) by esterifying an acyl-group to the sn-2 position of the glycerol backbone. Next, magnesium-dependent phosphatidate phosphatase catalyzes the conversion of phosphatidic acid into diacylglycerol. Last, the enzyme diacylglycerol O-acyltransferase synthesizes triacylglycerol from diacylglycerol and a fatty acyl-CoA.

## Reactions among these elements
1. Dihydroxyacetone phosphate + NADH => Glycerol 3-phosphate + NAD; catalysed by Glycerol-3-phosphate dehydrogenase [NAD(+)], cytoplasmic (Gpd1)
2. Octanoyl-CoA + Glycerol 3-phosphate => Coenzyme A + LysoPA(8:0/0:0); catalysed by Glycerol-3-phosphate acyltransferase (Gpam)
3. LysoPA(8:0/0:0) + Isopentadecanoyl-CoA => Coenzyme A + PA(8:0/i-15:0); catalysed by 1-Acyl-sn-glycerol-3-phosphate acyltransferase (Agpat2)
4. PA(8:0/i-15:0) + Water => DG(8:0/i-15:0/0:0) + Phosphate; catalysed by Phosphatidate phosphatase (Lpin1)
5. DG(8:0/i-15:0/0:0) + Eicosanoyl-CoA => TG(8:0/i-15:0/20:0) + Coenzyme A; catalysed by Diacylglycerol O-acyltransferase

## Proteins
Glycerol-3-phosphate dehydrogenase [NAD(+)], cytoplasmic (Gpd1, P13707)

## Metabolites
Coenzyme A; DG(8:0/i-15:0/0:0); Dihydroxyacetone phosphate; Eicosanoyl-CoA; Glycerol 3-phosphate; Hydrogen Ion; Isopentadecanoyl-CoA; LysoPA(8:0/0:0); NAD; NADH; Octanoyl-CoA; PA(8:0/i-15:0); Phosphate; TG(8:0/i-15:0/20:0); Water